Chlorocyclohexane and chlorobenzene degradation in Prevotella intermedia
Subsystem of 28131.7 (emmamglass/Bacterial_Pathogens_GENRE_Database), a genome-scale metabolic model of Prevotella intermedia. It holds 6 reactions and 2 genes.
The model file names no subsystems; reactions are grouped by the subsystem or pathway that their identifiers have in BiGG, VMH, KEGG or MetaCyc, so a group may be only a fragment of its pathway.
Identifiers like cby:CLM_1123 are KEGG genes, often of other species, which seem to stand in for this genome's matching genes.

reaction | equation | compartment | EC | gene rule | PMID
rxn03599_c: Chloroacetic acid halidohydrolase | Chloroacetic acid + H2O <-> Cl- + H+ + Glycolate | cytosol | 3.8.1.2, 3.8.1.3 | cby:CLM_1123 | -
rxn38509_c: 4-carboxymethylenebut-2-en-4-olide lactonohydrolase | trans-4-Carboxymethylenebut-2-en-4-olide + H2O <-> Maleylacetate + H+ | cytosol | 3.1.1.45 | thc:TCCBUS3UF1_17280 | -
rxn38059_c: 4-Carboxymethylenebut-2-en-4-olide lactonohydrolase | 4-Carboxymethylenebut-2-en-4-olide + H2O <-> H+ + Maleylacetate | cytosol | 3.1.1.45 | thc:TCCBUS3UF1_17280 | -
rxn04650_c: 4-carboxymethylenebut-2-en-4-olide lactonohydrolase | 2,5-Dichloro-carboxymethylenebut-2-en-4-olide + H2O -> 2,5-Dichloro-4-oxohex-2-enedioate + H+ | cytosol | 3.1.1.45 | thc:TCCBUS3UF1_17280 | -
rxn15998_c: 2,3,5-trichlorodienelactone lactonohydrolase | 2,3,5-Trichlorodienelactone + H2O -> 2,3,5-Trichloromaleylacetate + H+ | cytosol | 3.1.1.45 | thc:TCCBUS3UF1_17280 | -
rxn03800_c: Protoanemonin lactonohydrolase | Protoanemonin + H2O <-> cis-Acetylacrylate + H+ | cytosol | 3.1.1.45 | thc:TCCBUS3UF1_17280 | -

Genes: cby:CLM_1123, thc:TCCBUS3UF1_17280